Streptomycin biosynthesis in [Clostridium] sp. CAG:273 (metagenomic species pangenome msp_1033)
Subsystem of Gut microbiome atlas model msp_1033, a genome-scale metabolic model of [Clostridium] sp. CAG:273 (metagenomic species pangenome msp_1033). It holds 3 reactions.
The model file names no subsystems; reactions are grouped by the subsystem or pathway that their identifiers have in BiGG, VMH, KEGG or MetaCyc, so a group may be only a fragment of its pathway.

- ATP + D-Glucose → ADP + D-glucose-6-phosphate in the cytosol. ATP:D-glucose 6-phosphotransferase (EC 2.7.1.1, 2.7.1.2), no gene assigned.
- NADH + H+ + 2-Inosose → NAD + L-Inositol in the cytosol. myo-Inositol:NAD+ 2-oxidoreductase (EC 1.1.1.18), no gene assigned.
- Glucose-1-phosphate + TTP ⇌ PPi + dTDPglucose in the cytosol. dTTP:alpha-D-glucose-1-phosphate thymidylyltransferase (EC 2.7.7.24, 2.7.7.33), no gene assigned.